Selenocompound metabolism in Streptomyces albus J1074
Subsystem of Path2Models BMID000000142451, a genome-scale metabolic model of Streptomyces albus J1074. It holds 11 reactions and 11 genes.
The model assigns no subsystems; reactions are grouped by the KEGG pathway of their KEGG reaction, so a group may be only a fragment of its pathway. Arrows are two-way because the pipeline did not curate directions.

1. Hydrogen selenide:NADP+ oxidoreductase (MNXR15372_i), EC 1.8.1.2, 1.8.1.9
   2 H(+) + 3 H2O + 3 NADP(+) + hydrogen selenide <=> 5 H(+) + selenous acid + 3 NADPH  (intracellular)
   Genes: XNR_2994

2. ATP:selenide, water phosphotransferase (MNXR4805_i), EC 2.7.9.3
   H2O + ATP + hydrogen selenide <=> H(+) + selenophosphate + AMP + phosphate  (intracellular)
   Genes: XNR_4154

3. selenophosphate:L-seryl-tRNASec selenium transferase (MNXR55909_i), EC 2.9.1.1
   H(+) + phosphate + L-selenocysteinyl-tRNA(Sec) <=> selenophosphate + L-seryl-tRNA(Sec)  (intracellular)
   Genes: XNR_4155

4. L-selenocysteine selenide-lyase (L-alanine-forming) (MNXR57189_i), EC 4.4.1.16
   H(+) + L-alanine zwitterion + an oxidized electron acceptor + hydrogen selenide <=> AH2 + L-selenocysteine zwitterion  (intracellular)
   Genes: XNR_4941

5. ATP:selenate adenylyltransferase (MNXR55908_i), EC 2.7.7.4
   2 H(+) + selenic acid + ATP <=> 2 H(+) + diphosphate(3-) + adenosine 5'-phosphoselenate  (intracellular)
   Genes: XNR_0714

6. Selenomethionine:tRNAMet ligase (AMP-forming) (MNXR59708_i), EC 6.1.1.10
   diphosphate(3-) + AMP + Sem-tRNA(Met) <=> L-selenomethionine + ATP + tRNA(Met)  (intracellular)
   Genes: XNR_2519 or XNR_3111

7. Selenomethionine methanethiol-lyase (deaminating) (MNXR59707_i), EC 4.4.1.1, 4.4.1.11
   NH4(+) + 2-oxobutanoate + methylselenol <=> L-selenomethionine + H2O  (intracellular)
   Genes: XNR_5540

8. 5-methyltetrahydropteroyltri-L-glutamate:L-selenohomocysteine Se-methyltransferase (MNXR61122_i), EC 2.1.1.13, 2.1.1.14
   5 H(+) + L-selenomethionine + tetrahydropteroyltri-L-glutamate(4-) <=> 5 H(+) + selenohomocysteine + 5-methyltetrahydropteroyltri-L-glutamate(4-)  (intracellular)
   Genes: XNR_0885 or XNR_5171

9. Selenocystathionine L-homocysteine-lyase (deaminating) (MNXR15847_i), EC 4.4.1.8
   2 H(+) + NH4(+) + pyruvate + selenohomocysteine <=> 2 H(+) + L-selenocystathionine + H2O  (intracellular)
   Genes: XNR_3196

10. Se-methyl-L-selenocysteine methaneselenol-lyase (deaminating; pyruvate-forming) (MNXR61123_i), EC 4.4.1.16
   H2O + Se-methyl-L-selenocysteine zwitterion <=> NH4(+) + pyruvate + methylselenol  (intracellular)
   Genes: XNR_4941

11. methaneselenol:NADP+ oxidoreductase (MNXR61128_i), EC 1.8.1.9
   2 H2O + 2 NADP(+) + methylselenol <=> 2 H(+) + Methylselenic acid + 2 NADPH  (intracellular)
   Genes: XNR_2994

Genes: XNR_2994, XNR_4154, XNR_5540, XNR_2519, XNR_3111, XNR_4941, XNR_0714, XNR_4155, XNR_3196, XNR_0885, XNR_5171